workspaceWorkingMsiModel25Aug (franciscozorrilla/Chalmers-iGEM2018): C5-branched dibasic acid metabolism
Organism: an organism or community that the file does not name
4 reactions.

- m01597c + m02034c + m02191m <=> m01948c + m02192m + m02751c. HMR_8662 (EC 6.2.1.5), no gene assigned.
- m01597c + m02034c + m02465m <=> m01948c + m02466m + m02751c. HMR_8668 (EC 6.2.1.5), no gene assigned.
- m01285c + m02466m + m02751c <=> m01371c + m01597c + m02465m. HMR_8667 (EC 6.2.1.5), no gene assigned.
- m01285c + m02192m + m02751c <=> m01371c + m01597c + m02191m. HMR_8663 (EC 6.2.1.5), no gene assigned.